One subsystem of AGORA2 Escherichia coli p0305293 14, a genome-scale metabolic model of Escherichia coli p0305293 14, version 2.01: 28 reactions and 22 genes.

1. 5-dehydro-D-gluconate reductase, EC 1.1.1.69
   5-Dehydro-D-gluconate + H+ + NADPH <-> D-gluconate + NADP+  (cytosol)
   MetaNetX MNXR7181

2. gluconokinase, EC 2.7.1.12
   ATP + D-gluconate -> 6-Phospho-D-gluconate + ADP + H+  (cytosol)
   Genes: ECP030529314_RS21105
   Rhea 19436; KEGG R01737; MetaNetX MNXR100390

3. 6-phosphogluconate dehydratase, EC 4.2.1.12
   6-Phospho-D-gluconate -> 2-Dehydro-3-deoxy-D-gluconate 6-phosphate + H2O  (cytosol)
   Genes: 1125646.3.2380_2.peg
   MetaNetX MNXR1874

4. 2-dehydro-3-deoxy-phosphogluconate aldolase, EC 4.1.2.14
   2-Dehydro-3-deoxy-D-gluconate 6-phosphate -> Glyceraldehyde 3-phosphate + Pyruvate  (cytosol)

5. 2-Deoxy-D-ribose-5-phosphate acetaldehyde-lyase, EC 4.1.2.4
   2-deoxy-D-ribose 5-phosphate(2-) <-> Acetaldehyde + Glyceraldehyde 3-phosphate  (cytosol)
   Genes: ECP030529314_RS26505
   MetaNetX MNXR50871

6. Transaldolase, EC 2.2.1.2
   Glyceraldehyde 3-phosphate + Sedoheptulose 7-phosphate <-> D-Erythrose 4-phosphate + D-Fructose 6-phosphate  (cytosol)
   Genes: 1125646.3.3086_41.peg or 1125646.3.364_41.peg
   KEGG R01827; MetaNetX MNXR104715

7. Sedoheptulose 1,7-bisphosphate D-glyceraldehyde-3-phosphate-lyase, EC 4.1.2.13
   Sedoheptulose 1,7-bisphosphate <-> Dihydroxyacetone phosphate + D-Erythrose 4-phosphate  (cytosol)
   Genes: ECP030529314_RS18340 or ECP030529314_RS14050
   MetaNetX MNXR2186

8. Transketolase, EC 2.2.1.1
   D-Erythrose 4-phosphate + D-xylulose 5-phosphate(2-) <-> D-Fructose 6-phosphate + Glyceraldehyde 3-phosphate  (cytosol)
   Genes: 1125646.3.3087_42.peg or 1125646.3.3611_42.peg
   KEGG R01830; MetaNetX MNXR104869

9. Transketolase, EC 2.2.1.1
   alpha-D-Ribose 5-phosphate + D-xylulose 5-phosphate(2-) <-> Glyceraldehyde 3-phosphate + Sedoheptulose 7-phosphate  (cytosol)
   Genes: 1125646.3.3087_42.peg or 1125646.3.3611_42.peg
   MetaNetX MNXR104868

10. ATPSedoheptulose 7-phosphate 1-phosphotransferase, EC 2.7.1.11
   ATP + Sedoheptulose 7-phosphate -> ADP + H+ + Sedoheptulose 1,7-bisphosphate  (cytosol)
   Genes: ECP030529314_RS23425
   MetaNetX MNXR4174

11. Phosphogluconate Dehydrogenase, EC 1.1.1.351, 1.1.1.44
   6-Phospho-D-gluconate + NADP+ -> CO2 + NADPH + D-ribulose 5-phosphate(2-)  (cytosol)
   Genes: 1125646.3.2558_18.peg
   Rhea 10119; KEGG R01528; MetaNetX MNXR100389

12. Ribulose 5-Phosphate 3-Epimerase, EC 5.1.3.1
   D-ribulose 5-phosphate(2-) <-> D-xylulose 5-phosphate(2-)  (cytosol)
   Genes: ECP030529314_RS20840
   KEGG R01529; MetaNetX MNXR104083

13. Ribose-5-Phosphate Isomerase, EC 5.3.1.6
   alpha-D-Ribose 5-phosphate <-> D-ribulose 5-phosphate(2-)  (cytosol)
   Genes: 1125646.3.4786_40.peg
   MetaNetX MNXR104084

14. Deoxyribokinase, EC 2.7.1.15
   ATP + 2-deoxy-D-ribose -> 2-deoxy-D-ribose 5-phosphate(2-) + ADP + H+  (cytosol)
   Genes: ECP030529314_RS22930
   Rhea 30874; KEGG R02750; MetaNetX MNXR97781

15. 2-Deoxy-D-Ribose 1-Phosphate 1, 5-Phosphomutase Ec:5.4.2.7
   2-Deoxy-D-ribose 1-phosphate <-> 2-deoxy-D-ribose 5-phosphate(2-)  (cytosol)
   Genes: ECP030529314_RS26515
   MetaNetX MNXR4396

16. beta-D-Glucose-6-phosphateNADP+ 1-oxoreductase, EC 1.1.1.49
   beta-D-glucose 6-phosphate + NADP+ <-> 6-phospho-D-glucono-1,5-lactone + H+ + NADPH  (cytosol)
   Genes: 1125646.3.2381_46.peg
   MetaNetX MNXR2456

17. 6-Phosphogluconolactonase, EC 3.1.1.31
   6-phospho-D-glucono-1,5-lactone + H2O -> 6-Phospho-D-gluconate + H+  (cytosol)
   Genes: 1125646.3.1104_32.peg
   Rhea 12559; KEGG R02035; MetaNetX MNXR102539

18. glucose 6-phosphate dehydrogenase
   D-Glucose 6-phosphate + NADP+ -> 6-phospho-D-glucono-1,5-lactone + H+ + NADPH  (cytosol)
   Genes: 1125646.3.2381_46.peg

19. Glucose dehydrogenase (ubiquinone-8 as acceptor), periplasmatic
   D-glucose [periplasm] + H2O [periplasm] + Ubiquinone-8 [cytosol] -> D-gluconate [periplasm] + H+ [periplasm] + Ubiquinol-8 [cytosol]

20. beta-D-Glucose:quinone 1-oxoreductase (menaquinone)
   beta D-glucose + Menaquinone 8 <-> Gluconolactone + Menaquinol 8  (cytosol)
   Genes: 1125646.3.479_17.peg

21. beta-D-Glucose:quinone 1-oxoreductase (ubiquinone), irreversible
   beta D-glucose + Ubiquinone-8 -> Gluconolactone + Ubiquinol-8  (cytosol)
   Genes: 1125646.3.479_17.peg

22. L-idonate 5-dehydrogenase, EC 1.1.1.264
   5-Dehydro-D-gluconate + H+ + NADH <-> L-Idonate + NAD+  (cytosol)
   MetaNetX MNXR21918

23. Phosphopentomutase, EC 5.4.2.-, 5.4.2.2, 5.4.2.7
   alpha-D-Ribose 1-phosphate <-> alpha-D-Ribose 5-phosphate  (cytosol)
   Genes: ECP030529314_RS26515
   MetaNetX MNXR103115

24. Phosphoribosylpyrophosphate Synthetase, EC 2.7.6.1
   ATP + alpha-D-Ribose 5-phosphate <-> AMP + H+ + 5-Phospho-alpha-D-ribose 1-diphosphate  (cytosol)
   Genes: ECP030529314_RS08580
   MetaNetX MNXR103215

25. Ribokinase, EC 2.7.1.15
   ATP + D-ribose -> ADP + H+ + alpha-D-Ribose 5-phosphate  (cytosol)
   Genes: ECP030529314_RS22930
   MetaNetX MNXR103431

26. D-Ribulokinase, EC 2.7.1.47
   ATP + D-ribulose -> ADP + H+ + D-ribulose 5-phosphate(2-)  (cytosol)
   Genes: ECP030529314_RS02200 or ECP030529314_RS17630

27. L-ribulokinase (L-ribulose), EC 2.7.1.16
   ATP + L-Ribulose -> ADP + H+ + L-Ribulose 5-phosphate  (cytosol)
   Genes: ECP030529314_RS02200
   MetaNetX MNXR5448

28. Xylulokinase, EC 2.7.1.17
   ATP + D-xylulose -> ADP + H+ + D-xylulose 5-phosphate(2-)  (cytosol)
   Genes: ECP030529314_RS21855
   KEGG R01639; MetaNetX MNXR105255

Genes: ECP030529314_RS22930, ECP030529314_RS26505, 1125646.3.2380_2.peg, ECP030529314_RS18340, ECP030529314_RS14050, 1125646.3.2381_46.peg, 1125646.3.2558_18.peg, ECP030529314_RS21105, 1125646.3.479_17.peg, ECP030529314_RS23425, 1125646.3.1104_32.peg, ECP030529314_RS26515, ECP030529314_RS08580, ECP030529314_RS02200, ECP030529314_RS17630, ECP030529314_RS20840, 1125646.3.4786_40.peg, 1125646.3.3086_41.peg, 1125646.3.364_41.peg, 1125646.3.3087_42.peg, 1125646.3.3611_42.peg, ECP030529314_RS21855

Subsystem: Pentose phosphate pathway